# Thiamine metabolism - Herbaspirillum sp. DW155
KEGG pathway hew00730
Organism: Herbaspirillum sp. DW155 (Prokaryotes > Bacteria > Betaproteobacteria > Herbaspirillum)
Genes are placed on KEGG's reference pathway by orthology. The organism may not use every step.
Class: Metabolism > Metabolism of cofactors and vitamins

Thiamine biosynthesis, prokaryotes, AIR (+ DXP/tyrosine) => TMP/TPP (module M00127, partly present)
1) Sulfur-carrier protein => Adenylyl-[sulfur-carrier protein]. Reaction R07459. No gene is listed for this step.
2) Adenylyl-[sulfur-carrier protein] => Thiocarboxy-[sulfur-carrier protein]. Reaction R07461. No gene is listed for this step.
3) New starting compound: L-Tyrosine => Iminoglycine. Reaction R10246. No gene is listed for this step.
4) 1-Deoxy-D-xylulose 5-phosphate + Iminoglycine + Thiocarboxy-[sulfur-carrier protein] => 2-[(2R,5Z)-2-Carboxy-4-methylthiazol-5(2H)-ylidene]ethyl phosphate. 1-Deoxy-D-xylulose 5-phosphate + Iminoglycine + Thiocarboxy-[sulfur-carrier protein] <=> 2-[(2R,5Z)-2-Carboxy-4-methylthiazol-5(2H)-ylidene]ethyl phosphate + Sulfur-carrier protein + 2 H2O (R10247, EC 2.8.1.10). Catalysed by thiazole synthase: HBDW_04080.
5) 2-[(2R,5Z)-2-Carboxy-4-methylthiazol-5(2H)-ylidene]ethyl phosphate => 2-(2-Carboxy-4-methylthiazol-5-yl)ethyl phosphate. Reaction R09977. No gene is listed for this step.
6) New starting compound: Aminoimidazole ribotide => 4-Amino-2-methyl-5-(phosphooxymethyl)pyrimidine. Aminoimidazole ribotide + S-Adenosyl-L-methionine <=> 4-Amino-2-methyl-5-(phosphooxymethyl)pyrimidine + 5'-Deoxyadenosine + L-Methionine + Formate + CO (R03472, EC 4.1.99.17). Catalysed by phosphomethylpyrimidine synthase: thiC (HBDW_04060).
7) 4-Amino-2-methyl-5-(phosphooxymethyl)pyrimidine => 4-Amino-5-hydroxymethyl-2-methylpyrimidine diphosphate. ATP + 4-Amino-2-methyl-5-(phosphooxymethyl)pyrimidine <=> ADP + 4-Amino-5-hydroxymethyl-2-methylpyrimidine diphosphate (R04509, EC 2.7.4.7). Catalysed by hydroxymethylpyrimidine/phosphomethylpyrimidine kinase: HBDW_04090, HBDW_39240.
8) 4-Amino-5-hydroxymethyl-2-methylpyrimidine diphosphate + 2-(2-Carboxy-4-methylthiazol-5-yl)ethyl phosphate => Thiamin monophosphate. 4-Amino-5-hydroxymethyl-2-methylpyrimidine diphosphate + 2-(2-Carboxy-4-methylthiazol-5-yl)ethyl phosphate <=> Thiamin monophosphate + Diphosphate + CO2 (R10712, EC 2.5.1.3). Catalysed by thiamine-phosphate pyrophosphorylase: thiE (HBDW_04100).
9) Thiamin monophosphate => Thiamin diphosphate. ATP + Thiamin monophosphate <=> ADP + Thiamin diphosphate (R00617, EC 2.7.4.16). Catalysed by thiamine-monophosphate kinase: thiL (HBDW_34960).

Thiamine salvage pathway, HMP/HET => TMP (module M00899, partly present)
1) 5-(2-Hydroxyethyl)-4-methylthiazole => 4-Methyl-5-(2-phosphooxyethyl)thiazole. Reaction R04448. No gene is listed for this step.
2) New starting compound: 4-Amino-5-hydroxymethyl-2-methylpyrimidine => 4-Amino-2-methyl-5-(phosphooxymethyl)pyrimidine. ATP + 4-Amino-5-hydroxymethyl-2-methylpyrimidine <=> ADP + 4-Amino-2-methyl-5-(phosphooxymethyl)pyrimidine (R03471, EC 2.7.1.49). Catalysed by hydroxymethylpyrimidine/phosphomethylpyrimidine kinase: HBDW_04090, HBDW_39240.
3) 4-Amino-2-methyl-5-(phosphooxymethyl)pyrimidine => 4-Amino-5-hydroxymethyl-2-methylpyrimidine diphosphate. Reaction R04509 (HBDW_04090, HBDW_39240), as in step 7 of module M00127.
4) 4-Amino-5-hydroxymethyl-2-methylpyrimidine diphosphate + 4-Methyl-5-(2-phosphooxyethyl)thiazole => Thiamin monophosphate. 4-Amino-5-hydroxymethyl-2-methylpyrimidine diphosphate + 4-Methyl-5-(2-phosphooxyethyl)thiazole <=> Diphosphate + Thiamin monophosphate (R03223, EC 2.5.1.3). Catalysed by thiamine-phosphate pyrophosphorylase: thiE.

Further reactions
Thiamin monophosphate => Thiamine. Thiamin monophosphate + H2O <=> Thiamine + Orthophosphate (R02135, EC 3.1.3.100). Catalysed by ribosome biogenesis GTPase / thiamine phosphate phosphatase: rsgA (HBDW_13310).
Thiamin diphosphate => Thiamin monophosphate. Thiamin diphosphate + H2O <=> Thiamin monophosphate + Orthophosphate (R00615, EC 3.6.1.-). Catalysed by ribosome biogenesis GTPase / thiamine phosphate phosphatase: rsgA.
Thiamin diphosphate => Thiamin triphosphate. Thiamin diphosphate + ADP <=> Thiamin triphosphate + AMP (R11319, EC 2.7.4.3). Catalysed by adenylate kinase: adk (HBDW_09980).
D-Glyceraldehyde 3-phosphate + Pyruvate => 1-Deoxy-D-xylulose 5-phosphate. Pyruvate + D-Glyceraldehyde 3-phosphate <=> 1-Deoxy-D-xylulose 5-phosphate + CO2 (R05636, EC 2.2.1.7). Catalysed by 1-deoxy-D-xylulose-5-phosphate synthase: dxs (HBDW_39140).
[Enzyme]-cysteine + L-Cysteine => [Enzyme]-S-sulfanylcysteine. [Enzyme]-cysteine + L-Cysteine <=> [Enzyme]-S-sulfanylcysteine + L-Alanine (R07460, EC 2.8.1.7). Catalysed by cysteine desulfurase: HBDW_14600, HBDW_32480.
